Bilophila wadsworthia 3_1_6 (Venkateshwaran-32/microbiome_butyrate_production_research-): O-Glycan degradation
Organism: Bilophila wadsworthia 3_1_6
5 reactions and 1 gene.

1. N-acetylgalactosaminidase, mucin-type O-glycans, extracellular, EC 3.2.1.49
   Core 5 + Water → Tn antigen + N-acetyl-D-galactosamine  (extracellular)
   Genes: 563192.3.peg.1035

2. N-acetylglucosaminidase, mucin-type O-glycans, extracellular, EC 3.2.1.49
   Core 6 + Water → Tn antigen + N-acetyl-D-glucosamine  (extracellular)
   Genes: 563192.3.peg.1035

3. N-acetylglucosaminidase, mucin-type O-glycans, extracellular, EC 3.2.1.49
   Core 2 + Water → T antigen (core 1) + N-acetyl-D-glucosamine  (extracellular)
   Genes: 563192.3.peg.1035

4. N-acetylglucosaminidase, mucin-type O-glycans, extracellular, EC 3.2.1.49
   Core 4 + Water → N-acetyl-D-glucosamine + Core 3  (extracellular)
   Genes: 563192.3.peg.1035

5. N-acetylglucosaminidase, mucin-type O-glycans, extracellular, EC 3.2.1.49
   Core 3 + Water → Tn antigen + N-acetyl-D-glucosamine  (extracellular)
   Genes: 563192.3.peg.1035